Pelethosoma_sp944332155_corn_gapFilled_adapted (ParkinsonLab/Chicken_microbiome): propanoyl-CoA degradation II
Organism: an organism or community that the file does not name
3 reactions and 1 gene.

1. 3-Oxopropanoate:NAD+ oxidoreductase (decarboxylating, CoA-acetylating), EC 1.2.1.18
   NAD + CoA + 3-Oxopropanoate → CO2 + NADH + Acetyl-CoA  (cytosol)
   Genes: k141_42_3164_1737

2. 3-Oxopropanoate:NADP+ oxidoreductase (decarboxylating, CoA-acetylating), EC 1.2.1.18
   NADP + CoA + 3-Oxopropanoate → CO2 + NADPH + Acetyl-CoA  (cytosol)
   Genes: k141_42_3164_1737

3. 3-oxopropanoate:NADP+ oxidoreductase (CoA-malonylating), EC 1.2.1.18
   NADP + CoA + 3-Oxopropanoate ⇌ H+ + NADPH + Malonyl-CoA  (cytosol)
   Genes: k141_42_3164_1737